One subsystem of Model Exported from COBRA Toolbox (emilpaulitz/PCM), a genome-scale metabolic model of Arabidopsis thaliana: 21 reactions and 15 genes.

1. L-alanine:tRNA(Ala) ligase (AMP-forming), EC 6.1.1.7
   Adenosine 5-triphosphate + L-Alanine + tRNA(Ala) → Diphosphate, Pyrophosphate + Adenosine 5-monophosphate + L-Alanyl-tRNA  (chloroplast)
   Genes: EMB1030
   Note: Imported from aragem model, gpr from Uniprot

2. L-Cysteine:tRNA(Cys) ligase (AMP-forming), EC 6.1.1.16
   Adenosine 5-triphosphate + Cysteine + tRNA(Cys) ⇌ Diphosphate, Pyrophosphate + Adenosine 5-monophosphate + L-Cysteinyl-tRNA(Cys)  (chloroplast)
   Genes: SYCO ARATH

3. L-Methionine:tRNAMet ligase (AMP-forming), EC 6.1.1.10
   Adenosine 5-triphosphate + L-Methionine + tRNA(Met) ⇌ Diphosphate, Pyrophosphate + Adenosine 5-monophosphate + L-Methionyl-tRNA  (chloroplast)
   Genes: OVA1

4. L-Isoleucine:tRNA(Ile) ligase (AMP-forming), EC 6.1.1.5
   Adenosine 5-triphosphate + L-Isoleucine + tRNA(Ile) ⇌ Diphosphate, Pyrophosphate + Adenosine 5-monophosphate + L-Isoleucyl-tRNA(Ile)  (chloroplast)
   Genes: OVA2

5. L-Valine:tRNAVal ligase (AMP-forming), EC 6.1.1.9
   Adenosine 5-triphosphate + L-Valine + tRNA(Val) ⇌ Diphosphate, Pyrophosphate + Adenosine 5-monophosphate + L-Valyl-tRNA(Val)  (chloroplast)
   Genes: EMB2247

6. L-Tryptophan -tRNA(Trp) ligase (AMP-forming), EC 6.1.1.2
   Adenosine 5-triphosphate + L-Tryptophan + tRNA(Trp) ⇌ Diphosphate, Pyrophosphate + Adenosine 5-monophosphate + L-Tryptophanyl-tRNA(Trp)  (chloroplast)
   Genes: OVA4

7. L-glutamine:tRNA(Gln) ligase (AMP-forming), EC 6.1.1.18
   Adenosine 5-triphosphate + Glutamine + tRNA(Gln) ⇌ Diphosphate, Pyrophosphate + Adenosine 5-monophosphate + Glutaminyl-tRNA  (chloroplast)

8. L-histidine:tRNA(His) ligase (AMP-forming), EC 6.1.1.21
   Adenosine 5-triphosphate + L-Histidine + tRNA(His) ⇌ Diphosphate, Pyrophosphate + Adenosine 5-monophosphate + L-Histidyl-tRNA(His)  (chloroplast)

9. L-leucine:tRNA(Leu) ligase (AMP-forming), EC 6.1.1.4
   Adenosine 5-triphosphate + L-Leucine + tRNA(Leu) ⇌ Diphosphate, Pyrophosphate + Adenosine 5-monophosphate + L-Leucyl-tRNA  (chloroplast)

10. L-phenylalanine:tRNA(Ala) ligase (AMP-forming), EC 6.1.1.20
   Adenosine 5-triphosphate + Phenylalanine + tRNA(Phe) ⇌ Diphosphate, Pyrophosphate + Adenosine 5-monophosphate + L-Phenylalanyl-tRNA(Phe)  (chloroplast)

11. L-threonine:tRNA(Thr) ligase (AMP-forming), EC 6.1.1.3
   Adenosine 5-triphosphate + L-Threonine + tRNA(Thr) ⇌ Diphosphate, Pyrophosphate + Adenosine 5-monophosphate + L-Threonyl-tRNA(Thr)  (chloroplast)

12. L-arginine:tRNA(Arg) ligase (AMP-forming), EC 6.1.1.19
   Adenosine 5-triphosphate + L-Arginine + tRNA(Arg) → Diphosphate, Pyrophosphate + Adenosine 5-monophosphate + L-Arginyl-tRNA(Arg)  (chloroplast)
   Genes: emb1027
   Note: Imported from aragem model, gpr from Uniprot

13. glycine:tRNA(Gly) ligase (AMP-forming), EC 6.1.1.14
   Adenosine 5-triphosphate + Glycine + tRNA(Gly) → Diphosphate, Pyrophosphate + Adenosine 5-monophosphate + Glycyl-tRNA(Gly)  (chloroplast)
   Genes: EDD1
   Note: Imported from aragem model, gpr from Uniprot

14. L-serine:tRNA(Ser) ligase (AMP-forming), EC 6.1.1.11
   Adenosine 5-triphosphate + Serine + tRNA(Ser) → Diphosphate, Pyrophosphate + Adenosine 5-monophosphate + L-Seryl-tRNA(Ser)  (chloroplast)
   Genes: SRS
   Note: Imported from aragem model, gpr from Uniprot

15. L-lysine:tRNALys ligase (AMP-forming), EC 6.1.1.6
   Adenosine 5-triphosphate + Lysine + tRNA(Lys) → Diphosphate, Pyrophosphate + Adenosine 5-monophosphate + L-Lysyl-tRNA  (chloroplast)
   Genes: OVA5
   Note: Imported from aragem model, gpr from Uniprot

16. L-asparagine:tRNA(Asn) ligase (AMP-forming), EC 6.1.1.22
   Adenosine 5-triphosphate + L-Asparagine + tRNA(Asn) → Diphosphate, Pyrophosphate + Adenosine 5-monophosphate + L-Asparaginyl-tRNA(Asn)  (chloroplast)
   Genes: NS1
   Note: Imported from aragem model, gpr from Uniprot

17. L-aspartate:tRNA(Asp) ligase (AMP-forming), EC 6.1.1.12, 6.1.1.23
   Adenosine 5-triphosphate + Aspartate + tRNA(Asp) → Diphosphate, Pyrophosphate + Adenosine 5-monophosphate + L-Aspartyl-tRNA(Asp)  (chloroplast)
   Genes: AT4G33760
   Note: Imported from aragem model, gpr from Uniprot

18. L-tyrosine:tRNA(Tyr) ligase (AMP-forming), EC 6.1.1.1
   Adenosine 5-triphosphate + L-Tyrosine + tRNA(Tyr) → Diphosphate, Pyrophosphate + Adenosine 5-monophosphate + L-Tyrosyl-tRNA(Tyr)  (chloroplast)
   Genes: EMB2768
   Note: Imported from aragem model, gpr from Uniprot

19. L-proline:tRNA(Pro) ligase (AMP-forming), EC 6.1.1.15
   Adenosine 5-triphosphate + L-Proline + tRNA(Pro) → Diphosphate, Pyrophosphate + Adenosine 5-monophosphate + L-Prolyl-tRNA(Pro)  (chloroplast)
   Genes: OVA6
   Note: Imported from aragem model, gpr from Uniprot

20. L-glutamate:tRNA(Gln) ligase (AMP-forming), EC 6.1.1.24
   Adenosine 5-triphosphate + Glutamate + tRNA(Gln) → Diphosphate, Pyrophosphate + Adenosine 5-monophosphate + L-Glutamyl-tRNA(Gln)  (chloroplast)
   Note: Evidence and GPR from Uniprot or BRENDA

21. Glu-tRNA(Gln):L-glutamine amido-ligase (ADP-forming), EC 6.3.5.7
   H2O, water + Adenosine 5-triphosphate + Glutamine + L-Glutamyl-tRNA(Gln) → Adenosine 5-diphosphate + Orthophosphate + Glutamate + H+, proton + Glutaminyl-tRNA  (chloroplast)
   Genes: AT3G25660
   Note: Evidence and GPR from Uniprot or BRENDA

Genes: EMB1030, emb1027, SYCO ARATH, EDD1, SRS, OVA5, OVA1, NS1, OVA2, EMB2247, AT4G33760, EMB2768, OVA4, OVA6, AT3G25660

Subsystem: Aminoacyl-tRNA biosynthesis